Pathway: Aminobenzoate degradation - Bacillus subtilis subsp. spizizenii W23
KEGG pathway bss00627
Organism: Bacillus subtilis subsp. spizizenii W23 (Prokaryotes > Bacteria > Bacilli > Bacillus)
Derived from the reference map by orthology, which does not show that the pathway is active here.
Class: Metabolism > Xenobiotics biodegradation and metabolism

## Reactions
  Benzoyl phosphate => Benzoate. Benzoyl phosphate + H2O <=> Benzoate + Orthophosphate (R01421, EC 3.6.1.7). Catalysed by acylphosphatase: yflL (BSUW23_03880).
  4-Hydroxy-3-methoxy-benzaldehyde => Vanillate. 4-Hydroxy-3-methoxy-benzaldehyde + NAD+ + H2O <=> Vanillate + NADH + H+ (R05699, EC 1.2.1.67). Catalysed by vanillin dehydrogenase: yfmT (BSUW23_03745).
  Parathion => Paraoxon. Parathion + [Reduced NADPH---hemoprotein reductase] + Oxygen <=> Paraoxon + [Oxidized NADPH---hemoprotein reductase] + Sulfur + H2O (R05259, EC 1.14.14.1). Catalysed by cytochrome P450 / NADPH-cytochrome P450 reductase: cypB (BSUW23_13125), cypD (BSUW23_03690).
  Phenol => 4-Hydroxybenzoate. 4-Hydroxybenzoate <=> Phenol + CO2 (R01238, EC 4.1.1.61). Catalysed by vanillate/4-hydroxybenzoate decarboxylase subunit C: ubiD (BSUW23_01875); flavin prenyltransferase: ubiX (BSUW23_01870); vanillate/4-hydroxybenzoate decarboxylase subunit D: bsdD (BSUW23_01880).
  3-Hydroxy-5-oxohexanoate => 3-Hydroxy-5-oxohexanoyl-CoA. 3-Hydroxy-5-oxohexanoate + Acetyl-CoA <=> 3-Hydroxy-5-oxohexanoyl-CoA + Acetate (R07832, EC 2.8.3.8). Catalysed by acetate CoA/acetoacetate CoA-transferase alpha subunit: yodS (BSUW23_10555); acetate CoA/acetoacetate CoA-transferase beta subunit: yodR (BSUW23_10550).
